Phosphatidylcholine Biosynthesis PC(18:4(6Z,9Z,12Z,15Z)/22:2(13Z,16Z)) (SMP0087018, PW088037)

Organism: Rattus norvegicus
Category: Metabolite Pathway / Metabolic
Propagated by homology from PW015427

Summary:
Phosphatidylcholines (PC) are a class of phospholipids that incorporate a phosphocholine headgroup into a diacylglycerol backbone. They are the most abundant phospholipid in eukaryotic cell membranes and has both structural and signalling roles. In eukaryotes, there exist two phosphatidylcholine biosynthesis pathways: the Kennedy pathway and the methylation pathway. The Kennedy pathway begins with the direct phosphorylation of free choline into phosphocholine followed by conversion into CDP-choline and subsequently phosphatidylcholine. It is the major synthesis route in animals. The methylation pathway involves the 3 successive methylations of phosphatidylethanolamine to form phosphatidylcholine. The first reaction of the Kennedy pathway involves the cytosol-localized enzyme choline/ethanolamine kinase catalyzing the conversion of choline into phosphocholine. Second, choline-phosphate cytidylyltransferase, localized to the endoplasmic reticulum membrane, catalyzes the conversion of phosphocholine to CDP-choline. Last, choline/ethanolaminephosphotransferase catalyzes phosphatidylcholine biosynthesis from CDP-choline. It requires either magnesium or manganese ions as cofactors. A parallel Kennedy pathway forms phosphatidylethanolamine from ethanolamine - the only difference being a different enzyme, ethanolamine-phosphate cytidylyltransferase, catalyzing the second step. Phosphatidylethanolamine is also synthesized from phosphatidylserine in the mitochondrial membrane by phosphatidylserine decarboxylase. Phosphatidylethanolamine funnels into the methylation pathway in which phosphatidylethanolamine N-methyltransferase (PEMT) then catalyzes three sequential N-methylation steps to convert phosphatidylethanolamine to phosphatidylcholine. PEMT uses S-adenosyl-L-methionine as a methyl donor.

Steps:
1. PS(18:4(6Z,9Z,12Z,15Z)/22:2(13Z,16Z)) => PE(18:4(6Z,9Z,12Z,15Z)/22:2(13Z,16Z)) + Carbon dioxide; catalyst: Phosphatidylserine decarboxylase proenzyme, mitochondrial (Pisd)
2. Transport: PE(18:4(6Z,9Z,12Z,15Z)/22:2(13Z,16Z)) [Endoplasmic Reticulum Membrane] => PE(18:4(6Z,9Z,12Z,15Z)/22:2(13Z,16Z)) [Mitochondrial membrane]
3. Transport: PE(18:4(6Z,9Z,12Z,15Z)/22:2(13Z,16Z)) [Mitochondrial Inner Membrane] => PE(18:4(6Z,9Z,12Z,15Z)/22:2(13Z,16Z)) [Mitochondrial membrane]
4. PE(18:4(6Z,9Z,12Z,15Z)/22:2(13Z,16Z)) + S-Adenosylmethionine => S-Adenosylhomocysteine + PE-NMe(18:4(6Z,9Z,12Z,15Z)/22:2(13Z,16Z)); catalyst: Phosphatidylethanolamine N-methyltransferase (Pemt)
5. S-Adenosylmethionine + PE-NMe(18:4(6Z,9Z,12Z,15Z)/22:2(13Z,16Z)) => S-Adenosylhomocysteine + PE-NMe2(18:4(6Z,9Z,12Z,15Z)/22:2(13Z,16Z)); catalyst: Phosphatidylethanolamine N-methyltransferase (Pemt); EC 2.1.1.71
6. PE-NMe2(18:4(6Z,9Z,12Z,15Z)/22:2(13Z,16Z)) + S-Adenosylmethionine => S-Adenosylhomocysteine + PC(18:4(6Z,9Z,12Z,15Z)/22:2(13Z,16Z)); catalyst: Phosphatidylethanolamine N-methyltransferase (Pemt); EC 2.1.1.71
7. Transport: PC(18:4(6Z,9Z,12Z,15Z)/22:2(13Z,16Z)) [Endoplasmic Reticulum Membrane] => PC(18:4(6Z,9Z,12Z,15Z)/22:2(13Z,16Z)) [Mitochondrial membrane]
8. Ethanolamine + Adenosine triphosphate => Adenosine diphosphate + Hydrogen Ion + O-Phosphoethanolamine; catalyst: Choline/ethanolamine kinase (Chka); EC 2.7.1.82
9. Cytidine triphosphate + O-Phosphoethanolamine => CDP-Ethanolamine + Pyrophosphate; catalyst: Ethanolamine-phosphate cytidylyltransferase (Pcyt2); EC 2.7.7.14
10. CDP-Ethanolamine + DG(18:4(6Z,9Z,12Z,15Z)/22:2(13Z,16Z)/0:0) => Cytidine monophosphate + PE(18:4(6Z,9Z,12Z,15Z)/22:2(13Z,16Z)); catalyst: Cholinephosphotransferase 1 (Chpt1)
11. Choline + Adenosine triphosphate => Adenosine diphosphate + Phosphorylcholine; catalyst: Choline/ethanolamine kinase (Chka)
12. Cytidine triphosphate + Phosphorylcholine => CDP-Choline + Pyrophosphate; catalyst: Choline-phosphate cytidylyltransferase (Pcyt1a); EC 2.7.7.15
13. DG(18:4(6Z,9Z,12Z,15Z)/22:2(13Z,16Z)/0:0) + CDP-Choline => Cytidine monophosphate + Hydrogen Ion + PC(18:4(6Z,9Z,12Z,15Z)/22:2(13Z,16Z)); catalyst: Cholinephosphotransferase 1 (Chpt1)

Proteins:
Phosphatidylethanolamine N-methyltransferase (Pemt, Q08388); Phosphatidylserine decarboxylase proenzyme, mitochondrial (Pisd, D3ZAW2); Choline-phosphate cytidylyltransferase A (Pcyt1a, P19836); Ethanolamine-phosphate cytidylyltransferase (Pcyt2, O88637); Choline kinase alpha (Chka, Q01134); Cholinephosphotransferase 1 (Chpt1, Q66H21)

Metabolites:
Adenosine diphosphate; Adenosine triphosphate; CDP-Choline; CDP-Ethanolamine; Carbon dioxide; Choline; Cytidine monophosphate; Cytidine triphosphate; DG(18:4(6Z,9Z,12Z,15Z)/22:2(13Z,16Z)/0:0); Ethanolamine; Hydrogen Ion; O-Phosphoethanolamine; PC(18:4(6Z,9Z,12Z,15Z)/22:2(13Z,16Z)); PE(18:4(6Z,9Z,12Z,15Z)/22:2(13Z,16Z)); PE-NMe(18:4(6Z,9Z,12Z,15Z)/22:2(13Z,16Z)); PE-NMe2(18:4(6Z,9Z,12Z,15Z)/22:2(13Z,16Z)); PS(18:4(6Z,9Z,12Z,15Z)/22:2(13Z,16Z)); Phosphorylcholine; Pyrophosphate; S-Adenosylhomocysteine; S-Adenosylmethionine

References:
PMID 10493918, PMID 15489334, PMID 22673903, PMID 2166941, PMID 8381041